AGORA2 Erysipelotrichaceae nov ERR1022368: Phenylalanine metabolism
Organism: Erysipelotrichaceae nov ERR1022368
10 reactions and 13 genes.

- D-Erythrose 4-phosphate + H2O + Phosphoenolpyruvate => 2-Dehydro-3-deoxy-D-arabino-heptonate 7-phosphate + phosphate in the cytosol. 3-deoxy-D-arabino-heptulosonate 7-phosphate synthetase (EC 4.1.2.15), encoded by (ERR1022368.contigs.RAST.CDS.2004 or ERR1022368.contigs.RAST.CDS.1050 or ERR1022368.contigs.RAST.CDS.89 or ERR1022368.contigs.RAST.CDS.31) and unknown genes. MetaNetX MNXR1486.
- 2-Dehydro-3-deoxy-D-arabino-heptonate 7-phosphate => 3-Dehydroquinate + phosphate in the cytosol. 3-dehydroquinate synthase (EC 4.2.3.4), encoded by ERR1022368.contigs.RAST.CDS.1051. MetaNetX MNXR1594.
- 3-Dehydroquinate => 3-Dehydroshikimate + H2O in the cytosol. 3-dehydroquinate dehydratase, irreversible (EC 4.2.1.10), encoded by ERR1022368.contigs.RAST.CDS.308. MetaNetX MNXR55233.
- 3-Dehydroshikimate + H+ + NADPH <=> NADP+ + Shikimate in the cytosol. shikimate dehydrogenase (EC 1.1.1.25), encoded by ERR1022368.contigs.RAST.CDS.1181. MetaNetX MNXR55917.
- ATP + Shikimate => ADP + H+ + Shikimate 5-phosphate in the cytosol. shikimate kinase (EC 2.7.1.71), encoded by ERR1022368.contigs.RAST.CDS.1055. MetaNetX MNXR4842.
- Phosphoenolpyruvate + Shikimate 5-phosphate <=> 5-O-(1-Carboxyvinyl)-3-phosphoshikimate + phosphate in the cytosol. 3-phosphoshikimate 1-carboxyvinyltransferase (EC 2.5.1.19), encoded by ERR1022368.contigs.RAST.CDS.1052. MetaNetX MNXR4464.
- 5-O-(1-Carboxyvinyl)-3-phosphoshikimate => chorismate + phosphate in the cytosol. chorismate synthase (EC 4.2.3.5), encoded by ERR1022368.contigs.RAST.CDS.1053. MetaNetX MNXR1160.
- L-Arogenate + Oxaloacetate <=> L-aspartate + Prephenate in the cytosol. L-arogenate:2-oxoglutarate aminotransferase (EC 2.6.1.57), encoded by ERR1022368.contigs.RAST.CDS.2506. MetaNetX MNXR8691.
- H+ + Prephenate => CO2 + H2O + keto-phenylpyruvate in the cytosol. prephenate dehydratase (EC 4.2.1.51), encoded by ERR1022368.contigs.RAST.CDS.1054. MetaNetX MNXR4404.
- 2-Oxoglutarate + L-phenylalanine <=> L-glutamate + keto-phenylpyruvate in the cytosol. Phenylalanine Transaminase (EC 2.6.1.1, 2.6.1.42, 2.6.1.5, 2.6.1.57, 2.6.1.58, 2.6.1.9), encoded by ERR1022368.contigs.RAST.CDS.2506 or (unknown gene and ERR1022368.contigs.RAST.CDS.813). Rhea 25155; KEGG R00694; MetaNetX MNXR102631.